AGORA2 Enterococcus faecalis B2207: Fructose and mannose metabolism
Organism: Enterococcus faecalis B2207
8 reactions and 6 genes.

1. D-Fructose 1-Phosphate D-Glyceraldehyde-3-Phosphate-Lyase, EC 4.1.2.13
   D-Fructose 1-phosphate <=> Dihydroxyacetone phosphate + D-Glyceraldehyde  (cytosol)
   Genes: S9Q_RS08650
   Rhea 30854; KEGG R02568; MetaNetX MNXR99460

2. Hexokinase (D-Mannose:ATP), EC 2.7.1.1, 2.7.1.7
   ATP + D-Mannose => ADP + proton + D-Mannose 6-phosphate  (cytosol)
   Rhea 11031; KEGG R01326; MetaNetX MNXR95795

3. Mannose-6-Phosphate Isomerase, EC 5.3.1.8
   D-Mannose 6-phosphate <=> D-Fructose 6-phosphate  (cytosol)
   Genes: S9Q_RS13805
   KEGG R01819; MetaNetX MNXR101382

4. mannitol-1-phosphate 5-dehydrogenase, EC 1.1.1.17
   D-Mannitol 1-phosphate + Nicotinamide adenine dinucleotide <=> D-Fructose 6-phosphate + proton + Nicotinamide adenine dinucleotide - reduced  (cytosol)
   Genes: S9Q_RS05005
   MetaNetX MNXR83262

5. sorbitol-6-phosphate dehydrogenase, EC 1.1.1.140
   Nicotinamide adenine dinucleotide + D-Sorbitol 6-phosphate <=> D-Fructose 6-phosphate + proton + Nicotinamide adenine dinucleotide - reduced  (cytosol)
   Genes: S9Q_RS03475
   MetaNetX MNXR84172

6. Phosphomannomutase, EC 5.4.2.8
   D-Mannose 1-phosphate <=> D-Mannose 6-phosphate  (cytosol)
   Genes: S9Q_RS13170
   Rhea 11143; KEGG R01818; MetaNetX MNXR101729

7. xylose isomerase, EC 5.3.1.5
   D-glucose <=> D-Fructose  (cytosol)
   Genes: S9Q_RS05590
   MetaNetX MNXR93649

8. Hexokinase (D-Fructose:ATP), EC 2.7.1.1, 2.7.1.4
   ATP + D-Fructose => ADP + D-Fructose 6-phosphate + proton  (cytosol)
   KEGG R00867; MetaNetX MNXR100614